Methionine Biosynthesis in Bifidobacterium longum NCC2705
Subsystem of Bifidobacterium longum NCC2705 SEED model (ModelSEED/ProjectNotebooks), a genome-scale metabolic model of Bifidobacterium longum NCC2705. It holds 17 reactions and 13 genes.

reaction | equation | compartment | EC | gene rule | PMID
O-Acetyl-L-homoserine acetate-lyase (adding methanethiol) | H2S2O3 + O-Acetyl-L-homoserine + trdrd <=> Acetate + Sulfite + Homocysteine + trdox | cytosol | 2.5.1.49 | peg.81 and peg.876 | -
O-Acetyl-L-homoserine succinate-lyase (adding cysteine) | L-Cysteine + O-Acetyl-L-homoserine <=> Acetate + H+ + Cystathionine | cytosol | 2.5.1.49 | peg.1091 | -
O-Succinyl-L-homoserine succinate-lyase (adding cysteine) | Succinate + H+ + Cystathionine <=> L-Cysteine + O-Succinyl-L-homoserine | cytosol | 2.5.1.48 | peg.1091 | -
O-Succinyl-L-homoserine succinate-lyase (adding cysteine) | H2O + O-Succinyl-L-homoserine => NH3 + Succinate + H+ + 2-Oxobutyrate | cytosol | 2.5.1.48 | peg.1091 | -
O-Succinyl-L-homoserine succinate-lyase (adding cysteine) | H2S + O-Succinyl-L-homoserine <=> Succinate + H+ + Homocysteine | cytosol | 2.5.1.48 | peg.876 | -
S-Adenosyl-L-homocysteine hydrolase | H2O + S-Adenosyl-homocysteine <=> Homocysteine + Adenosine | cytosol | 3.3.1.1 | peg.1053 | -
5-Methyltetrahydropteroyltri-L-glutamate:L-homocysteine | Homocysteine + 5-Methyltetrahydropteroyltri-L-glutamate <=> L-Methionine + Tetrahydropteroyltri-L-glutamate | cytosol | 2.1.1.14 | peg.744 | -
ATP:L-methione S-adenosyltransferase | H2O + ATP + L-Methionine => Phosphate + PPi + S-Adenosyl-L-methionine | cytosol | 2.5.1.6 | peg.1700 | -
S-(5-deoxy-D-ribos-5-yl)-L-homocysteine homocysteine-lyase | S-Ribosylhomocysteine <=> Homocysteine + 4-5-dihydroxy-2-3-pentanedione | cytosol | 4.4.1.21 | peg.1088 | -
L-Serine hydro-lyase (adding homocysteine) | L-Serine + Homocysteine <=> H2O + Cystathionine | cytosol | 4.2.1.22 | peg.1092 | -
5-methyltetrahydrofolate:NAD+ oxidoreductase | NAD + 5-Methyltetrahydrofolate <=> NADH + H+ + 5-10-Methylenetetrahydrofolate | cytosol | 1.5.1.20 | peg.743 | -
5-methyltetrahydrofolate:NADP+ oxidoreductase | NADP + 5-Methyltetrahydrofolate <=> NADPH + H+ + 5-10-Methylenetetrahydrofolate | cytosol | 1.5.1.20 | peg.743 | -
L-Homoserine:NADP+ oxidoreductase | NADP + L-Homoserine <=> NADPH + H+ + L-Aspartate4-semialdehyde | cytosol | 1.1.1.3 | peg.1206 | -
O-Acetyl-L-homoserine acetate-lyase (adding methanethiol) | H2S + O-Acetyl-L-homoserine => Acetate + H+ + Homocysteine | cytosol | 2.5.1.49 | peg.81 and peg.876 | -
ATP:L-homoserine O-phosphotransferase | ATP + L-Homoserine <=> ADP + O-Phospho-L-homoserine | cytosol | 2.7.1.39 | peg.1207 | -
S-Adenosyl-L-homocysteine homocysteinylribohydrolase | H2O + S-Adenosyl-homocysteine <=> Adenine + S-Ribosylhomocysteine | cytosol | 3.2.2.9 | peg.291 | -
Succinyl-CoA:L-homoserine O-succinyltransferase | Succinyl-CoA + L-Homoserine => CoA + O-Succinyl-L-homoserine | cytosol | 2.3.1.46 | peg.336 | -